Glyoxylate and dicarboxylate metabolism in Gardnerella vaginalis
Subsystem of 2702.459 (emmamglass/bacterialvaginosis_interactions), a genome-scale metabolic model of Gardnerella vaginalis. It holds 4 reactions and 3 genes.
The model file names no subsystems; reactions are grouped by the subsystem or pathway that their identifiers have in BiGG, VMH, KEGG or MetaCyc, so a group may be only a fragment of its pathway.
The model names genes by KEGG entries, such as tbh:Tbon_13540. These are probably homologs, not this organism's own genes.

1. Formyltetrahydrofolate Hydrolase, EC 3.5.1.10
   H2O + 10-Formyltetrahydrofolate <-> Formate + H+ + Tetrahydrofolate  (cytosol)
   Genes: tbh:Tbon_13540

2. Aminomethyltransferase, EC 1.4.4.2, 1.8.1.4, 2.1.2.10
   NAD + Glycine + Tetrahydrofolate <-> NADH + CO2 + NH3 + 5-10-Methylenetetrahydrofolate  (cytosol)

3. Phosphoglycolate Phosphatase, Glyoxysomal, EC 3.1.3.18
   2-Phosphoglycolate + H2O -> Glycolate + Phosphate  (cytosol)
   Genes: cgy:CGLY_10085 or gvg:HMPREF0421_20820

4. 3-Oxalomalate Glyoxylate-Lyase (Oxaloacetate-Forming), EC 4.1.3.13
   3-Oxalomalate <-> Glyoxalate + Oxaloacetate  (cytosol)